Reactions with no subsystem in an organism or community that the file does not name (part 48 of 106)
Subsystem of modelKMX_Glucoseoxidase (edkerk/pcSecYeastSpecies), a genome-scale metabolic model of an organism or community that the file does not name. It holds 17130 reactions and 738 genes.

10004. r_Glucoseoxidase_SP_degradation
   28 ATP + 28 H2O + Glucoseoxidase_sp -> 28 H+ + 28 ADP + 28 phosphate + 3 L-serine + L-glutamine + 3 L-alanine + L-arginine + L-threonine + L-methionine + 5 L-leucine + 3 L-valine + L-isoleucine + L-proline + L-histidine + L-tyrosine  (cytoplasm)

10005. Ribitol:NAD+ 2-oxidoreductase
   NAD + ribitol -> H+ + NADH + D-ribulose  (cytoplasm)
   Genes: KLMA_50296

10006. Ribitol:NAD+ 2-oxidoreductase
   H+ + NADH + D-ribulose -> NAD + ribitol  (cytoplasm)
   Genes: KLMA_50296

10007. ATP:D-xylulose 5-phosphotransferase
   ATP + D-ribulose -> H+ + ADP + D-ribulose 5-phosphate  (cytoplasm)
   Genes: KLMA_40133

10008. ascorbate[c]<=>L-xylo-hexulonolactone[c]
   ascorbate -> L-xylo-hexulonolactone  (cytoplasm)
   Genes: KLMA_70261

10009. ascorbate[c]<=>L-xylo-hexulonolactone[c]
   L-xylo-hexulonolactone -> ascorbate  (cytoplasm)
   Genes: KLMA_70261

10010. L-gulono-1,4-lactone:oxygen 2-oxidoreductase
   L-xylo-hexulonolactone + hydrogen peroxide -> L-gulono-1,4-lactone + oxygen  (cytoplasm)
   Genes: KLMA_70261

10011. L-gulono-1,4-lactone:oxygen 2-oxidoreductase
   L-gulono-1,4-lactone + oxygen -> L-xylo-hexulonolactone + hydrogen peroxide  (cytoplasm)
   Genes: KLMA_70261

10012. (R,R)-Butane-2,3-diol:NAD+ oxidoreductase
   NAD + (R,R)-2,3-butanediol -> H+ + NADH + (R)-acetoin  (cytoplasm)
   Genes: KLMA_50016

10013. (R,R)-Butane-2,3-diol:NAD+ oxidoreductase
   H+ + NADH + (R)-acetoin -> NAD + (R,R)-2,3-butanediol  (cytoplasm)
   Genes: KLMA_50016

10014. (R,R)-Butane-2,3-diol:NAD+ oxidoreductase
   NAD + (R,R)-2,3-butanediol -> H+ + NADH + (R)-acetoin  (cytoplasm)
   Genes: KLMA_50017

10015. (R,R)-Butane-2,3-diol:NAD+ oxidoreductase
   H+ + NADH + (R)-acetoin -> NAD + (R,R)-2,3-butanediol  (cytoplasm)
   Genes: KLMA_50017

10016. (R)-Acetoin:NAD+ oxidoreductase
   NAD + (R)-acetoin -> H+ + NADH + diacetyl  (cytoplasm)
   Genes: KLMA_50016

10017. (R)-Acetoin:NAD+ oxidoreductase
   H+ + NADH + diacetyl -> NAD + (R)-acetoin  (cytoplasm)
   Genes: KLMA_50016

10018. (R)-Acetoin:NAD+ oxidoreductase
   NAD + (R)-acetoin -> H+ + NADH + diacetyl  (cytoplasm)
   Genes: KLMA_50017

10019. (R)-Acetoin:NAD+ oxidoreductase
   H+ + NADH + diacetyl -> NAD + (R)-acetoin  (cytoplasm)
   Genes: KLMA_50017

10020. Octanoyl-CoA:oxygen 2-oxidoreductase
   H+ + FAD + octanoyl-CoA -> FADH2 + trans-oct-2-enoyl-CoA  (cytoplasm)
   Genes: KLMA_60029

10021. Octanoyl-CoA:oxygen 2-oxidoreductase
   H+ + FAD + octanoyl-CoA -> FADH2 + trans-oct-2-enoyl-CoA  (cytoplasm)
   Genes: KLMA_20263

10022. Hexanoyl-CoA:(acceptor) 2,3-oxidoreductase
   H+ + FAD + hexanoyl-CoA -> FADH2 + trans-hex-2-enoyl-CoA  (cytoplasm)
   Genes: KLMA_60029

10023. Hexanoyl-CoA:(acceptor) 2,3-oxidoreductase
   H+ + FAD + hexanoyl-CoA -> FADH2 + trans-hex-2-enoyl-CoA  (cytoplasm)
   Genes: KLMA_20263

10024. Decanoyl-CoA:(acceptor) 2,3-oxidoreductase
   H+ + FAD + decanoyl-CoA -> FADH2 + trans-dec-2-enoyl-CoA  (cytoplasm)
   Genes: KLMA_60029

10025. Decanoyl-CoA:(acceptor) 2,3-oxidoreductase
   H+ + FAD + decanoyl-CoA -> FADH2 + trans-dec-2-enoyl-CoA  (cytoplasm)
   Genes: KLMA_20263

10026. biotin-carboxyl-carrier-protein:carbon-dioxide ligase (ADP-forming)
   ATP + bicarbonate + holo-[carboxylase] -> H+ + ADP + phosphate + carboxybiotin-carboxyl-carrier protein  (mitochondrion)
   Genes: KLMA_60469

10027. biotin-carboxyl-carrier-protein:carbon-dioxide ligase (ADP-forming)
   H+ + ADP + phosphate + carboxybiotin-carboxyl-carrier protein -> ATP + bicarbonate + holo-[carboxylase]  (mitochondrion)
   Genes: KLMA_60469

10028. hydrogen-carbonate:L-glutamine amido-ligase (ADP-forming, carbamate-phosphorylating)
   H2O + 2 ATP + bicarbonate + L-glutamine -> 2 H+ + 2 ADP + phosphate + carbamoyl phosphate + L-glutamate  (mitochondrion)
   Genes: KLMA_60286 and KLMA_80178

10029. 2 ATP[m]+bicarbonate[m]+ammonium[m]<=>2 ADP[m]+carbamoyl phosphate[m]+phosphate[m]
   2 H+ + 2 ADP + phosphate + carbamoyl phosphate -> 2 ATP + ammonium + bicarbonate  (mitochondrion)
   Genes: KLMA_60286

10030. hydrogen-carbonate:L-glutamine amido-ligase (ADP-forming, carbamate-phosphorylating)
   H2O + 2 ATP + bicarbonate + L-glutamine -> 2 H+ + 2 ADP + phosphate + carbamoyl phosphate + L-glutamate  (mitochondrion)
   Genes: KLMA_60037

10031. 2 ATP[m]+bicarbonate[m]+ammonium[m]<=>2 ADP[m]+carbamoyl phosphate[m]+phosphate[m]
   2 H+ + 2 ADP + phosphate + carbamoyl phosphate -> 2 ATP + ammonium + bicarbonate  (mitochondrion)
   Genes: KLMA_80178

10032. 2 ATP[m]+bicarbonate[m]+ammonium[m]<=>2 ADP[m]+carbamoyl phosphate[m]+phosphate[m]
   2 ATP + ammonium + bicarbonate -> 2 H+ + 2 ADP + phosphate + carbamoyl phosphate  (mitochondrion)
   Genes: KLMA_60286

10033. 2 ATP[m]+bicarbonate[m]+ammonium[m]<=>2 ADP[m]+carbamoyl phosphate[m]+phosphate[m]
   2 H+ + 2 ADP + phosphate + carbamoyl phosphate -> 2 ATP + ammonium + bicarbonate  (mitochondrion)
   Genes: KLMA_60037

10034. 2 ATP[m]+bicarbonate[m]+ammonium[m]<=>2 ADP[m]+carbamoyl phosphate[m]+phosphate[m]
   2 ATP + ammonium + bicarbonate -> 2 H+ + 2 ADP + phosphate + carbamoyl phosphate  (mitochondrion)
   Genes: KLMA_80178

10035. 2 ATP[m]+bicarbonate[m]+ammonium[m]<=>2 ADP[m]+carbamoyl phosphate[m]+phosphate[m]
   2 ATP + ammonium + bicarbonate -> 2 H+ + 2 ADP + phosphate + carbamoyl phosphate  (mitochondrion)
   Genes: KLMA_60037

10036. threonylcarbamoyladenylate synthase in mitochondrion
   ATP + bicarbonate + L-threonine -> H2O + diphosphate + TC-AMP  (mitochondrion)

10037. Palmitoyl-CoA hydrolase
   H2O + palmitoyl-CoA -> H+ + CoA + palmitate  (mitochondrion)
   Genes: KLMA_60086

10038. 3alpha,7alpha,24-trihydroxy-5beta-cholestanoyl-CoA:NAD+ oxidoreductase
   NAD + 3alpha,7alpha,24-trihydroxy-5beta-cholestanoyl-CoA -> H+ + NADH + 3alpha,7alpha-dihydroxy-5beta-24-oxocholestanoyl-CoA  (cytoplasm)
   Genes: KLMA_70426

10039. 3alpha,7alpha,24-trihydroxy-5beta-cholestanoyl-CoA:NAD+ oxidoreductase
   H+ + NADH + 3alpha,7alpha-dihydroxy-5beta-24-oxocholestanoyl-CoA -> NAD + 3alpha,7alpha,24-trihydroxy-5beta-cholestanoyl-CoA  (cytoplasm)
   Genes: KLMA_70426

10040. 3alpha,7alpha,24-trihydroxy-5beta-cholestanoyl-CoA:NAD+ oxidoreductase
   NAD + 3alpha,7alpha,24-trihydroxy-5beta-cholestanoyl-CoA -> H+ + NADH + 3alpha,7alpha-dihydroxy-5beta-24-oxocholestanoyl-CoA  (cytoplasm)
   Genes: KLMA_30357

10041. 3alpha,7alpha,24-trihydroxy-5beta-cholestanoyl-CoA:NAD+ oxidoreductase
   H+ + NADH + 3alpha,7alpha-dihydroxy-5beta-24-oxocholestanoyl-CoA -> NAD + 3alpha,7alpha,24-trihydroxy-5beta-cholestanoyl-CoA  (cytoplasm)
   Genes: KLMA_30357

10042. 3alpha,7alpha,12alpha,24-tetrahydroxy-5beta-cholestanoyl-CoA:NAD+ oxidoreductase
   NAD + 3alpha,7alpha,12alpha,24-tetrahydroxy-5beta-cholestanoyl-CoA -> H+ + NADH + 3alpha,7alpha,12alpha-trihydroxy-5beta-24-oxocholestanoyl-CoA  (cytoplasm)
   Genes: KLMA_70426

10043. 3alpha,7alpha,12alpha,24-tetrahydroxy-5beta-cholestanoyl-CoA:NAD+ oxidoreductase
   H+ + NADH + 3alpha,7alpha,12alpha-trihydroxy-5beta-24-oxocholestanoyl-CoA -> NAD + 3alpha,7alpha,12alpha,24-tetrahydroxy-5beta-cholestanoyl-CoA  (cytoplasm)
   Genes: KLMA_70426

10044. Phosphatidylcholine 2-acylhydrolase
   1-acylglycerophosphocholine[endoplasmic reticulum] + fatty acid[endoplasmic reticulum] -> H2O[endoplasmic reticulum] + phosphatidylcholine[endoplasmic reticulum]
   Genes: KLMA_10402

10045. Phosphatidylcholine 2-acylhydrolase
   H2O[endoplasmic reticulum] + phosphatidylcholine[endoplasmic reticulum] -> 1-acylglycerophosphocholine[endoplasmic reticulum] + fatty acid[endoplasmic reticulum]
   Genes: KLMA_10402

10046. G00171[r]+H2O[r]<=>D-glucose[r]+G00010[r]
   H2O[endoplasmic reticulum] + G00171[endoplasmic reticulum] -> D-glucose[endoplasmic reticulum] + G00010[endoplasmic reticulum]
   Genes: KLMA_20272

10047. G00171[r]+H2O[r]<=>D-glucose[r]+G00010[r]
   D-glucose[endoplasmic reticulum] + G00010[endoplasmic reticulum] -> H2O[endoplasmic reticulum] + G00171[endoplasmic reticulum]
   Genes: KLMA_20272

10048. Parathion,reduced-flavoprotein:oxygen oxidoreductase
   H2O[endoplasmic reticulum] + oxidized flavoprotein[endoplasmic reticulum] + paraoxon[endoplasmic reticulum] + polysulphur[endoplasmic reticulum] -> oxygen[endoplasmic reticulum] + reduced flavoprotein[endoplasmic reticulum] + parathion[endoplasmic reticulum]
   Genes: KLMA_10298

10049. substrate,reduced-flaboprotein:oxygen oxidoreductase (RH-hydroxylating or -epoxidizing)
   melatonin[endoplasmic reticulum] + oxygen[endoplasmic reticulum] + reduced flavoprotein[endoplasmic reticulum] -> H2O[endoplasmic reticulum] + 6-hydroxymelatonin[endoplasmic reticulum] + oxidized flavoprotein[endoplasmic reticulum]
   Genes: KLMA_10298

10050. 1,2-Diacyl-sn-glycerol acylhydrolase
   1,2-diacyl-sn-glycerol[endoplasmic reticulum] + H2O[endoplasmic reticulum] -> fatty acid[endoplasmic reticulum] + 2-acylglycerol[endoplasmic reticulum]
   Genes: KLMA_30505

10051. 2-acylglycerol[r]+acyl-CoA[r] => coenzyme A[r]+diglyceride[r]
   2-acylglycerol[endoplasmic reticulum] + acyl-CoA[endoplasmic reticulum] -> diglyceride[endoplasmic reticulum] + coenzyme A[endoplasmic reticulum]
   Genes: KLMA_20208

10052. 1,2-Diacyl-sn-glycerol acylhydrolase
   1,2-diacyl-sn-glycerol[endoplasmic reticulum] + H2O[endoplasmic reticulum] -> fatty acid[endoplasmic reticulum] + 2-acylglycerol[endoplasmic reticulum]
   Genes: KLMA_60413

10053. 1,2-Diacyl-sn-glycerol acylhydrolase
   1,2-diacyl-sn-glycerol[endoplasmic reticulum] + H2O[endoplasmic reticulum] -> fatty acid[endoplasmic reticulum] + 2-acylglycerol[endoplasmic reticulum]
   Genes: KLMA_60415

10054. 1,2-Diacyl-sn-glycerol acylhydrolase
   1,2-diacyl-sn-glycerol[endoplasmic reticulum] + H2O[endoplasmic reticulum] -> fatty acid[endoplasmic reticulum] + 2-acylglycerol[endoplasmic reticulum]
   Genes: KLMA_60426

10055. 1,2-Diacyl-sn-glycerol acylhydrolase
   1,2-diacyl-sn-glycerol[endoplasmic reticulum] + H2O[endoplasmic reticulum] -> fatty acid[endoplasmic reticulum] + 2-acylglycerol[endoplasmic reticulum]
   Genes: KLMA_10741

10056. 1,2-Diacyl-sn-glycerol acylhydrolase
   1,2-diacyl-sn-glycerol[endoplasmic reticulum] + H2O[endoplasmic reticulum] -> fatty acid[endoplasmic reticulum] + 2-acylglycerol[endoplasmic reticulum]
   Genes: KLMA_10124

10057. 1,2-Diacyl-sn-glycerol acylhydrolase
   1,2-diacyl-sn-glycerol[endoplasmic reticulum] + H2O[endoplasmic reticulum] -> fatty acid[endoplasmic reticulum] + 2-acylglycerol[endoplasmic reticulum]
   Genes: KLMA_10508

10058. 1,2-Diacyl-sn-glycerol acylhydrolase
   1,2-diacyl-sn-glycerol[endoplasmic reticulum] + H2O[endoplasmic reticulum] -> fatty acid[endoplasmic reticulum] + 2-acylglycerol[endoplasmic reticulum]
   Genes: KLMA_10402

10059. Parathion,reduced-flavoprotein:oxygen oxidoreductase
   oxygen[endoplasmic reticulum] + reduced flavoprotein[endoplasmic reticulum] + parathion[endoplasmic reticulum] -> H2O[endoplasmic reticulum] + oxidized flavoprotein[endoplasmic reticulum] + paraoxon[endoplasmic reticulum] + polysulphur[endoplasmic reticulum]
   Genes: KLMA_10298

10060. (7E,9E,11Z,14Z)-(5S,6S)-5,6-Epoxyicosa-7,9,11,14-tetraenoate hydrolase
   H2O + leukotriene A4 -> leukotriene B4  (cytoplasm)
   Genes: KLMA_80149

10061. (7E,9E,11Z,14Z)-(5S,6S)-5,6-Epoxyicosa-7,9,11,14-tetraenoate hydrolase
   leukotriene B4 -> H2O + leukotriene A4  (cytoplasm)
   Genes: KLMA_80149

10062. (7E,9E,11Z,14Z)-(5S,6S)-5,6-Epoxyicosa-7,9,11,14-tetraenoate hydrolase
   H2O + leukotriene A4 -> leukotriene B4  (mitochondrion)
   Genes: KLMA_80149

10063. (7E,9E,11Z,14Z)-(5S,6S)-5,6-Epoxyicosa-7,9,11,14-tetraenoate hydrolase
   leukotriene B4 -> H2O + leukotriene A4  (mitochondrion)
   Genes: KLMA_80149

10064. 3-hydroxy-OPC8-CoA[c]<=>H2O[c]+trans-2-enoyl-OPC8-CoA[c]
   3-hydroxy-OPC8-CoA -> H2O + trans-2-enoyl-OPC8-CoA  (cytoplasm)
   Genes: KLMA_70426

10065. 3-hydroxy-OPC8-CoA[c]<=>H2O[c]+trans-2-enoyl-OPC8-CoA[c]
   H2O + trans-2-enoyl-OPC8-CoA -> 3-hydroxy-OPC8-CoA  (cytoplasm)
   Genes: KLMA_70426

10066. 3-hydroxy-OPC8-CoA[c]+NAD[c]<=>3-oxo-OPC8-CoA[c]+H+[c]+NADH[c]
   NAD + 3-hydroxy-OPC8-CoA -> H+ + NADH + 3-oxo-OPC8-CoA  (cytoplasm)
   Genes: KLMA_70426

10067. 3-hydroxy-OPC8-CoA[c]+NAD[c]<=>3-oxo-OPC8-CoA[c]+H+[c]+NADH[c]
   H+ + NADH + 3-oxo-OPC8-CoA -> NAD + 3-hydroxy-OPC8-CoA  (cytoplasm)
   Genes: KLMA_70426

10068. 3-hydroxy-OPC8-CoA[c]+NAD[c]<=>3-oxo-OPC8-CoA[c]+H+[c]+NADH[c]
   NAD + 3-hydroxy-OPC8-CoA -> H+ + NADH + 3-oxo-OPC8-CoA  (cytoplasm)
   Genes: KLMA_30357

10069. 3-hydroxy-OPC8-CoA[c]+NAD[c]<=>3-oxo-OPC8-CoA[c]+H+[c]+NADH[c]
   H+ + NADH + 3-oxo-OPC8-CoA -> NAD + 3-hydroxy-OPC8-CoA  (cytoplasm)
   Genes: KLMA_30357

10070. 3-hydroxy-OPC6-CoA[c]<=>H2O[c]+trans-2-enoyl-OPC6-CoA[c]
   3-hydroxy-OPC6-CoA -> H2O + trans-2-enoyl-OPC6-CoA  (cytoplasm)
   Genes: KLMA_70426

10071. 3-hydroxy-OPC6-CoA[c]<=>H2O[c]+trans-2-enoyl-OPC6-CoA[c]
   H2O + trans-2-enoyl-OPC6-CoA -> 3-hydroxy-OPC6-CoA  (cytoplasm)
   Genes: KLMA_70426

10072. 3-hydroxy-OPC6-CoA[c]+NAD[c]<=>3-oxo-OPC6-CoA[c]+H+[c]+NADH[c]
   NAD + 3-hydroxy-OPC6-CoA -> H+ + NADH + 3-oxo-OPC6-CoA  (cytoplasm)
   Genes: KLMA_70426

10073. 3-hydroxy-OPC6-CoA[c]+NAD[c]<=>3-oxo-OPC6-CoA[c]+H+[c]+NADH[c]
   H+ + NADH + 3-oxo-OPC6-CoA -> NAD + 3-hydroxy-OPC6-CoA  (cytoplasm)
   Genes: KLMA_70426

10074. 3-hydroxy-OPC6-CoA[c]+NAD[c]<=>3-oxo-OPC6-CoA[c]+H+[c]+NADH[c]
   NAD + 3-hydroxy-OPC6-CoA -> H+ + NADH + 3-oxo-OPC6-CoA  (cytoplasm)
   Genes: KLMA_30357

10075. 3-hydroxy-OPC6-CoA[c]+NAD[c]<=>3-oxo-OPC6-CoA[c]+H+[c]+NADH[c]
   H+ + NADH + 3-oxo-OPC6-CoA -> NAD + 3-hydroxy-OPC6-CoA  (cytoplasm)
   Genes: KLMA_30357

10076. 3-hydroxy-OPC4-CoA[c]<=>H2O[c]+trans-2-enoyl-OPC4-CoA[c]
   3-hydroxy-OPC4-CoA -> H2O + trans-2-enoyl-OPC4-CoA  (cytoplasm)
   Genes: KLMA_70426

10077. 3-hydroxy-OPC4-CoA[c]<=>H2O[c]+trans-2-enoyl-OPC4-CoA[c]
   H2O + trans-2-enoyl-OPC4-CoA -> 3-hydroxy-OPC4-CoA  (cytoplasm)
   Genes: KLMA_70426

10078. 3-hydroxy-OPC4-CoA[c]+NAD[c]<=>3-oxo-OPC4-CoA[c]+H+[c]+NADH[c]
   NAD + 3-hydroxy-OPC4-CoA -> H+ + NADH + 3-oxo-OPC4-CoA  (cytoplasm)
   Genes: KLMA_70426

10079. 3-hydroxy-OPC4-CoA[c]+NAD[c]<=>3-oxo-OPC4-CoA[c]+H+[c]+NADH[c]
   H+ + NADH + 3-oxo-OPC4-CoA -> NAD + 3-hydroxy-OPC4-CoA  (cytoplasm)
   Genes: KLMA_70426

10080. 3-hydroxy-OPC4-CoA[c]+NAD[c]<=>3-oxo-OPC4-CoA[c]+H+[c]+NADH[c]
   NAD + 3-hydroxy-OPC4-CoA -> H+ + NADH + 3-oxo-OPC4-CoA  (cytoplasm)
   Genes: KLMA_30357

10081. 3-hydroxy-OPC4-CoA[c]+NAD[c]<=>3-oxo-OPC4-CoA[c]+H+[c]+NADH[c]
   H+ + NADH + 3-oxo-OPC4-CoA -> NAD + 3-hydroxy-OPC4-CoA  (cytoplasm)
   Genes: KLMA_30357

10082. (6Z,9Z,12Z,15Z,18Z,21Z)-tetracosahexaenoyl-CoA[m]+FAD[m]<=>(2E,6Z,9Z,12Z,15Z,18Z,21Z)-tetracosahepta-2,6,9,12,15,18,21-enoyl-CoA[m]+FADH2[m]
   H+ + FAD + (6Z,9Z,12Z,15Z,18Z,21Z)-tetracosahexaenoyl-CoA -> FADH2 + (2E,6Z,9Z,12Z,15Z,18Z,21Z)-tetracosahepta-2,6,9,12,15,18,21-enoyl-CoA  (mitochondrion)
   Genes: KLMA_20263

10083. (6Z,9Z,12Z,15Z,18Z,21Z)-tetracosahexaenoyl-CoA[m]+FAD[m]<=>(2E,6Z,9Z,12Z,15Z,18Z,21Z)-tetracosahepta-2,6,9,12,15,18,21-enoyl-CoA[m]+FADH2[m]
   FADH2 + (2E,6Z,9Z,12Z,15Z,18Z,21Z)-tetracosahepta-2,6,9,12,15,18,21-enoyl-CoA -> H+ + FAD + (6Z,9Z,12Z,15Z,18Z,21Z)-tetracosahexaenoyl-CoA  (mitochondrion)
   Genes: KLMA_20263

10084. (6Z,9Z,12Z,15Z,18Z)-tetracosapentaenoyl-CoA[m]+FAD[m]<=>(2E,6Z,9Z,12Z,15Z,18Z)-tetracosahexa-2,6,9,12,15,18-enoyl-CoA[m]+FADH2[m]
   H+ + FAD + (6Z,9Z,12Z,15Z,18Z)-tetracosapentaenoyl-CoA -> FADH2 + (2E,6Z,9Z,12Z,15Z,18Z)-tetracosahexa-2,6,9,12,15,18-enoyl-CoA  (mitochondrion)
   Genes: KLMA_20263

10085. (6Z,9Z,12Z,15Z,18Z)-tetracosapentaenoyl-CoA[m]+FAD[m]<=>(2E,6Z,9Z,12Z,15Z,18Z)-tetracosahexa-2,6,9,12,15,18-enoyl-CoA[m]+FADH2[m]
   FADH2 + (2E,6Z,9Z,12Z,15Z,18Z)-tetracosahexa-2,6,9,12,15,18-enoyl-CoA -> H+ + FAD + (6Z,9Z,12Z,15Z,18Z)-tetracosapentaenoyl-CoA  (mitochondrion)
   Genes: KLMA_20263

10086. Icosanoyl-CoA hydrolase
   H2O + eicosanoyl-CoA -> H+ + CoA + icosanoic acid  (mitochondrion)
   Genes: KLMA_60086

10087. Icosanoyl-CoA hydrolase
   H+ + CoA + icosanoic acid -> H2O + eicosanoyl-CoA  (mitochondrion)
   Genes: KLMA_60086

10088. (9Z,12Z,15Z)-octadecatrienoyl-CoA[m]+H2O[m]<=>(9Z,12Z,15Z)-octadecatrienoic acid[m]+coenzyme A[m]
   H2O + (9Z,12Z,15Z)-octadecatrienoyl-CoA -> H+ + CoA + (9Z,12Z,15Z)-octadecatrienoic acid  (mitochondrion)
   Genes: KLMA_60086

10089. (9Z,12Z,15Z)-octadecatrienoyl-CoA[m]+H2O[m]<=>(9Z,12Z,15Z)-octadecatrienoic acid[m]+coenzyme A[m]
   H+ + CoA + (9Z,12Z,15Z)-octadecatrienoic acid -> H2O + (9Z,12Z,15Z)-octadecatrienoyl-CoA  (mitochondrion)
   Genes: KLMA_60086

10090. (5Z,8Z,11Z,14Z,17Z)-icosapentaenoyl-CoA[m]+H2O[m]<=>(5Z,8Z,11Z,14Z,17Z)-icosapentaenoic acid[m]+coenzyme A[m]
   H2O + (5Z,8Z,11Z,14Z,17Z)-icosapentaenoyl-CoA -> H+ + CoA + (5Z,8Z,11Z,14Z,17Z)-icosapentaenoic acid  (mitochondrion)
   Genes: KLMA_60086

10091. (5Z,8Z,11Z,14Z,17Z)-icosapentaenoyl-CoA[m]+H2O[m]<=>(5Z,8Z,11Z,14Z,17Z)-icosapentaenoic acid[m]+coenzyme A[m]
   H+ + CoA + (5Z,8Z,11Z,14Z,17Z)-icosapentaenoic acid -> H2O + (5Z,8Z,11Z,14Z,17Z)-icosapentaenoyl-CoA  (mitochondrion)
   Genes: KLMA_60086

10092. (4Z,7Z,10Z,13Z,16Z,19Z)-docosahexaenoyl-CoA[m]+H2O[m]<=>(4Z,7Z,10Z,13Z,16Z,19Z)-docosahexaenoic acid[m]+coenzyme A[m]
   H2O + (4Z,7Z,10Z,13Z,16Z,19Z)-docosahexaenoyl-CoA -> H+ + CoA + (4Z,7Z,10Z,13Z,16Z,19Z)-docosahexaenoic acid  (mitochondrion)
   Genes: KLMA_60086

10093. (4Z,7Z,10Z,13Z,16Z,19Z)-docosahexaenoyl-CoA[m]+H2O[m]<=>(4Z,7Z,10Z,13Z,16Z,19Z)-docosahexaenoic acid[m]+coenzyme A[m]
   H+ + CoA + (4Z,7Z,10Z,13Z,16Z,19Z)-docosahexaenoic acid -> H2O + (4Z,7Z,10Z,13Z,16Z,19Z)-docosahexaenoyl-CoA  (mitochondrion)
   Genes: KLMA_60086

10094. gamma-linolenoyl-CoA[m]+H2O[m]<=>(6Z,9Z,12Z)-octadecatrienoic acid[m]+coenzyme A[m]
   H2O + gamma-linolenoyl-CoA -> H+ + CoA + (6Z,9Z,12Z)-octadecatrienoic acid  (mitochondrion)
   Genes: KLMA_60086

10095. gamma-linolenoyl-CoA[m]+H2O[m]<=>(6Z,9Z,12Z)-octadecatrienoic acid[m]+coenzyme A[m]
   H+ + CoA + (6Z,9Z,12Z)-octadecatrienoic acid -> H2O + gamma-linolenoyl-CoA  (mitochondrion)
   Genes: KLMA_60086

10096. 8,11,14-eicosatrienoyl-CoA[m]+H2O[m]<=>(8Z,11Z,14Z)-icosatrienoic acid[m]+coenzyme A[m]
   H2O + 8,11,14-eicosatrienoyl-CoA -> H+ + CoA + (8Z,11Z,14Z)-icosatrienoic acid  (mitochondrion)
   Genes: KLMA_60086

10097. 8,11,14-eicosatrienoyl-CoA[m]+H2O[m]<=>(8Z,11Z,14Z)-icosatrienoic acid[m]+coenzyme A[m]
   H+ + CoA + (8Z,11Z,14Z)-icosatrienoic acid -> H2O + 8,11,14-eicosatrienoyl-CoA  (mitochondrion)
   Genes: KLMA_60086

10098. arachidonyl-CoA[m]+H2O[m]<=>arachidonate[m]+coenzyme A[m]
   H2O + arachidonyl-CoA -> H+ + CoA + arachidonate  (mitochondrion)
   Genes: KLMA_60086

10099. arachidonyl-CoA[m]+H2O[m]<=>arachidonate[m]+coenzyme A[m]
   H+ + CoA + arachidonate -> H2O + arachidonyl-CoA  (mitochondrion)
   Genes: KLMA_60086

10100. (S)-ureidoglycolate amidohydrolase (decarboxylating)
   2 H+ + H2O + (-)-ureidoglycolate -> CO2 + 2 ammonium + glyoxylate  (cytoplasm)
   Genes: KLMA_10818

10101. Allantoate amidinohydrolase
   H2O + allantoate -> (-)-ureidoglycolate + urea  (cytoplasm)
   Genes: KLMA_40512

10102. Allantoin amidohydrolase
   H2O + allantoin -> H+ + allantoate  (cytoplasm)
   Genes: KLMA_10192

10103. Allantoin amidohydrolase
   H+ + allantoate -> H2O + allantoin  (cytoplasm)
   Genes: KLMA_10192

10104. D-Glycerate:NAD+ 2-oxidoreductase
   NAD + D-glycerate -> H+ + NADH + hydroxypyruvate  (mitochondrion)
   Genes: KLMA_10097

10105. D-Glycerate:NAD+ 2-oxidoreductase
   H+ + NADH + hydroxypyruvate -> NAD + D-glycerate  (mitochondrion)
   Genes: KLMA_10097

10106. 2-methylpropanoyl-CoA:(acceptor) 2,3-oxidoreductase
   NAD + 2-methylpropanoyl-CoA -> H+ + NADH + 2-methylprop-2-enoyl-CoA  (cytoplasm)
   Genes: KLMA_60029

10107. 2-methylpropanoyl-CoA:(acceptor) 2,3-oxidoreductase
   H+ + NADH + 2-methylprop-2-enoyl-CoA -> NAD + 2-methylpropanoyl-CoA  (cytoplasm)
   Genes: KLMA_60029

10108. (S)-3-Hydroxyisobutyryl-CoA hydro-lyase
   H2O + 2-methylprop-2-enoyl-CoA -> (S)-3-hydroxyisobutyryl-CoA  (cytoplasm)
   Genes: KLMA_70426

10109. (S)-3-Hydroxyisobutyryl-CoA hydro-lyase
   (S)-3-hydroxyisobutyryl-CoA -> H2O + 2-methylprop-2-enoyl-CoA  (cytoplasm)
   Genes: KLMA_70426

10110. (S)-2-methylbutanoyl-CoA:acceptor 2,3-oxidoreductase
   NAD + (S)-2-methylbutanoyl-CoA -> H+ + NADH + 2-methylbut-2-enoyl-CoA  (cytoplasm)
   Genes: KLMA_60029

10111. (S)-2-methylbutanoyl-CoA:acceptor 2,3-oxidoreductase
   H+ + NADH + 2-methylbut-2-enoyl-CoA -> NAD + (S)-2-methylbutanoyl-CoA  (cytoplasm)
   Genes: KLMA_60029

10112. (2S,3S)-3-Hydroxy-2-methylbutanoyl-CoA hydro-liase
   H2O + 2-methylbut-2-enoyl-CoA -> (2S,3S)-3-hydroxy-2-methylbutanoyl-CoA  (cytoplasm)
   Genes: KLMA_70426

10113. (2S,3S)-3-hydroxy-2-methylbutanoyl-CoA:NAD+ oxidoreductase
   NAD + (2S,3S)-3-hydroxy-2-methylbutanoyl-CoA -> H+ + NADH + 2-methylacetoacetyl-CoA  (cytoplasm)
   Genes: KLMA_70426

10114. (2S,3S)-3-hydroxy-2-methylbutanoyl-CoA:NAD+ oxidoreductase
   H+ + NADH + 2-methylacetoacetyl-CoA -> NAD + (2S,3S)-3-hydroxy-2-methylbutanoyl-CoA  (cytoplasm)
   Genes: KLMA_70426

10115. (2S,3S)-3-hydroxy-2-methylbutanoyl-CoA:NAD+ oxidoreductase
   NAD + (2S,3S)-3-hydroxy-2-methylbutanoyl-CoA -> H+ + NADH + 2-methylacetoacetyl-CoA  (cytoplasm)
   Genes: KLMA_30357

10116. (2S,3S)-3-hydroxy-2-methylbutanoyl-CoA:NAD+ oxidoreductase
   H+ + NADH + 2-methylacetoacetyl-CoA -> NAD + (2S,3S)-3-hydroxy-2-methylbutanoyl-CoA  (cytoplasm)
   Genes: KLMA_30357

10117. (2S,3S)-3-Hydroxy-2-methylbutanoyl-CoA hydro-liase
   (2S,3S)-3-hydroxy-2-methylbutanoyl-CoA -> H2O + 2-methylbut-2-enoyl-CoA  (cytoplasm)
   Genes: KLMA_70426

10118. 3-Methylbutanoyl-CoA:(acceptor) 2,3-oxidoreductase
   H+ + FAD + 3-methylbutanoyl-CoA -> FADH2 + 3-methylcrotonyl-CoA  (cytoplasm)
   Genes: KLMA_60029

10119. 3-Methylbutanoyl-CoA:(acceptor) 2,3-oxidoreductase
   FADH2 + 3-methylcrotonyl-CoA -> H+ + FAD + 3-methylbutanoyl-CoA  (cytoplasm)
   Genes: KLMA_60029

10120. 3-Hydroxyisopentyl-CoA hydro-lyase
   H2O + 3-methylcrotonyl-CoA -> 3-hydroxyisovaleryl-CoA  (cytoplasm)
   Genes: KLMA_70426

10121. 3-Hydroxyisopentyl-CoA hydro-lyase
   3-hydroxyisovaleryl-CoA -> H2O + 3-methylcrotonyl-CoA  (cytoplasm)
   Genes: KLMA_70426

10122. 3-Hydroxy-2-methylpropanoate:NAD+ oxidoreductase
   NAD + (S)-3-hydroxyisobutyrate -> H+ + NADH + (S)-methylmalonate semialdehyde  (cytoplasm)
   Genes: KLMA_70426

10123. 3-Hydroxy-2-methylpropanoate:NAD+ oxidoreductase
   H+ + NADH + (S)-methylmalonate semialdehyde -> NAD + (S)-3-hydroxyisobutyrate  (cytoplasm)
   Genes: KLMA_70426

10124. 3-Hydroxy-2-methylpropanoate:NAD+ oxidoreductase
   NAD + (S)-3-hydroxyisobutyrate -> H+ + NADH + (S)-methylmalonate semialdehyde  (cytoplasm)
   Genes: KLMA_30357

10125. 3-Hydroxy-2-methylpropanoate:NAD+ oxidoreductase
   H+ + NADH + (S)-methylmalonate semialdehyde -> NAD + (S)-3-hydroxyisobutyrate  (cytoplasm)
   Genes: KLMA_30357

10126. L-erythro-4-Hydroxyglutamate:NAD+ oxidoreductase
   H2O + NAD + L-4-hydroxyglutamic semialdehyde -> H+ + NADH + erythro-4-hydroxy-L-glutamic acid  (cytoplasm)
   Genes: KLMA_50513

10127. L-erythro-4-Hydroxyglutamate:NAD+ oxidoreductase
   H+ + NADH + erythro-4-hydroxy-L-glutamic acid -> H2O + NAD + L-4-hydroxyglutamic semialdehyde  (cytoplasm)
   Genes: KLMA_50513

10128. 3-Methylimidazole acetaldehyde:NAD+ oxidoreductase
   H2O + NAD + methylimidazole acetaldehyde -> H+ + NADH + methylimidazoleacetic acid  (cytoplasm)
   Genes: KLMA_20673

10129. 3-Methylimidazole acetaldehyde:NAD+ oxidoreductase
   H+ + NADH + methylimidazoleacetic acid -> H2O + NAD + methylimidazole acetaldehyde  (cytoplasm)
   Genes: KLMA_20673

10130. 3-Methylimidazole acetaldehyde:NAD+ oxidoreductase
   H2O + NAD + methylimidazole acetaldehyde -> H+ + NADH + methylimidazoleacetic acid  (cytoplasm)
   Genes: KLMA_50012

10131. 3-Methylimidazole acetaldehyde:NAD+ oxidoreductase
   H+ + NADH + methylimidazoleacetic acid -> H2O + NAD + methylimidazole acetaldehyde  (cytoplasm)
   Genes: KLMA_50012

10132. 3-Methylimidazole acetaldehyde:NAD+ oxidoreductase
   H2O + NAD + methylimidazole acetaldehyde -> H+ + NADH + methylimidazoleacetic acid  (cytoplasm)
   Genes: KLMA_40404

10133. 3-Methylimidazole acetaldehyde:NAD+ oxidoreductase
   H+ + NADH + methylimidazoleacetic acid -> H2O + NAD + methylimidazole acetaldehyde  (cytoplasm)
   Genes: KLMA_40404

10134. 3-Methylimidazole acetaldehyde:NAD+ oxidoreductase
   H2O + NAD + methylimidazole acetaldehyde -> H+ + NADH + methylimidazoleacetic acid  (cytoplasm)
   Genes: KLMA_10742

10135. 3-Methylimidazole acetaldehyde:NAD+ oxidoreductase
   H+ + NADH + methylimidazoleacetic acid -> H2O + NAD + methylimidazole acetaldehyde  (cytoplasm)
   Genes: KLMA_10742

10136. 3-Methylimidazole acetaldehyde:NAD+ oxidoreductase
   H2O + NAD + methylimidazole acetaldehyde -> H+ + NADH + methylimidazoleacetic acid  (cytoplasm)
   Genes: KLMA_20672

10137. 3-Methylimidazole acetaldehyde:NAD+ oxidoreductase
   H+ + NADH + methylimidazoleacetic acid -> H2O + NAD + methylimidazole acetaldehyde  (cytoplasm)
   Genes: KLMA_20672

10138. ATP:shikimate 3-phosphotransferase
   ATP + shikimate -> H+ + ADP + 3-phosphoshikimic acid  (cytoplasm)
   Genes: KLMA_40161

10139. 3-hydroxypropanoate[m]+coenzyme A[m]<=>3-hydroxypropionyl-CoA[m]+H2O[m]
   CoA + 3-hydroxypropanoate -> H2O + 3-hydroxypropionyl-CoA  (mitochondrion)
   Genes: KLMA_40110

10140. 3-hydroxypropanoate[m]+coenzyme A[m]<=>3-hydroxypropionyl-CoA[m]+H2O[m]
   H2O + 3-hydroxypropionyl-CoA -> CoA + 3-hydroxypropanoate  (mitochondrion)
   Genes: KLMA_40110

10141. G10614[m]+G10842[m]<=>G10620[m]+G10843[m]
   G10614 + G10842 -> G10620 + G10843  (mitochondrion)
   Genes: KLMA_80062

10142. G10614[m]+G10842[m]<=>G10620[m]+G10843[m]
   G10620 + G10843 -> G10614 + G10842  (mitochondrion)
   Genes: KLMA_80062

10143. G10614[m]+G10843[m]<=>G10620[m]+G11055[m]
   G10614 + G10843 -> G10620 + G11055  (mitochondrion)
   Genes: KLMA_80062

10144. G10614[m]+G10843[m]<=>G10620[m]+G11055[m]
   G10620 + G11055 -> G10614 + G10843  (mitochondrion)
   Genes: KLMA_80062

10145. G10614[r]+mannan[r]<=>G10620[r]+G10737[r]
   G10614[endoplasmic reticulum] + mannan[endoplasmic reticulum] -> G10620[endoplasmic reticulum] + G10737[endoplasmic reticulum]
   Genes: KLMA_10739

10146. G10614[r]+mannan[r]<=>G10620[r]+G10737[r]
   G10620[endoplasmic reticulum] + G10737[endoplasmic reticulum] -> G10614[endoplasmic reticulum] + mannan[endoplasmic reticulum]
   Genes: KLMA_10739

10147. G10614[r]+mannan[r]<=>G10620[r]+G10737[r]
   G10614[endoplasmic reticulum] + mannan[endoplasmic reticulum] -> G10620[endoplasmic reticulum] + G10737[endoplasmic reticulum]
   Genes: KLMA_10350

10148. G10614[r]+mannan[r]<=>G10620[r]+G10737[r]
   G10620[endoplasmic reticulum] + G10737[endoplasmic reticulum] -> G10614[endoplasmic reticulum] + mannan[endoplasmic reticulum]
   Genes: KLMA_10350

10149. G10614[r]+G10737[r]<=>G10620[r]+G10842[r]
   G10614[endoplasmic reticulum] + G10737[endoplasmic reticulum] -> G10620[endoplasmic reticulum] + G10842[endoplasmic reticulum]
   Genes: KLMA_10739

10150. G10614[r]+G10737[r]<=>G10620[r]+G10842[r]
   G10620[endoplasmic reticulum] + G10842[endoplasmic reticulum] -> G10614[endoplasmic reticulum] + G10737[endoplasmic reticulum]
   Genes: KLMA_10739

10151. G10614[r]+G10737[r]<=>G10620[r]+G10842[r]
   G10614[endoplasmic reticulum] + G10737[endoplasmic reticulum] -> G10620[endoplasmic reticulum] + G10842[endoplasmic reticulum]
   Genes: KLMA_10350

10152. G10614[r]+G10737[r]<=>G10620[r]+G10842[r]
   G10620[endoplasmic reticulum] + G10842[endoplasmic reticulum] -> G10614[endoplasmic reticulum] + G10737[endoplasmic reticulum]
   Genes: KLMA_10350

10153. 1-phosphatidyl-1D-myo-inositol[r]+G10610[r]<=>G00143[r]+G10619[r]
   1-phosphatidyl-1D-myo-inositol[endoplasmic reticulum] + G10610[endoplasmic reticulum] -> G00143[endoplasmic reticulum] + G10619[endoplasmic reticulum]
   Genes: KLMA_10762

10154. 1-phosphatidyl-1D-myo-inositol[r]+G10610[r]<=>G00143[r]+G10619[r]
   G00143[endoplasmic reticulum] + G10619[endoplasmic reticulum] -> 1-phosphatidyl-1D-myo-inositol[endoplasmic reticulum] + G10610[endoplasmic reticulum]
   Genes: KLMA_10762

10155. 1-phosphatidyl-1D-myo-inositol[r]+G10610[r]<=>G00143[r]+G10619[r]
   1-phosphatidyl-1D-myo-inositol[endoplasmic reticulum] + G10610[endoplasmic reticulum] -> G00143[endoplasmic reticulum] + G10619[endoplasmic reticulum]
   Genes: KLMA_30461

10156. 1-phosphatidyl-1D-myo-inositol[r]+G10610[r]<=>G00143[r]+G10619[r]
   G00143[endoplasmic reticulum] + G10619[endoplasmic reticulum] -> 1-phosphatidyl-1D-myo-inositol[endoplasmic reticulum] + G10610[endoplasmic reticulum]
   Genes: KLMA_30461

10157. 3-hydroxyglutaryl-[acp] methyl ester[c]<=>enoylglutaryl-[acp] methyl ester[c]+H2O[c]
   3-hydroxyglutaryl-[acp] methyl ester -> H2O + enoylglutaryl-[acp] methyl ester  (cytoplasm)
   Genes: KLMA_40526

10158. 3-hydroxyglutaryl-[acp] methyl ester[c]<=>enoylglutaryl-[acp] methyl ester[c]+H2O[c]
   H2O + enoylglutaryl-[acp] methyl ester -> 3-hydroxyglutaryl-[acp] methyl ester  (cytoplasm)
   Genes: KLMA_40526

10159. 3-hydroxypimeloyl-[acp] methyl ester[c]<=>enoylpimeloyl-[acp] methyl ester[c]+H2O[c]
   3-hydroxypimeloyl-[acp] methyl ester -> H2O + enoylpimeloyl-[acp] methyl ester  (cytoplasm)
   Genes: KLMA_40526

10160. 3-hydroxypimeloyl-[acp] methyl ester[c]<=>enoylpimeloyl-[acp] methyl ester[c]+H2O[c]
   H2O + enoylpimeloyl-[acp] methyl ester -> 3-hydroxypimeloyl-[acp] methyl ester  (cytoplasm)
   Genes: KLMA_40526

10161. apoprotein[c]+lipoyl-AMP[c]<=>AMP[c]+protein N6-(lipoyl)lysine[c]
   apoprotein + lipoyl-AMP -> H+ + AMP + protein N6-(lipoyl)lysine  (cytoplasm)
   Genes: KLMA_50095

10162. apoprotein[c]+lipoyl-AMP[c]<=>AMP[c]+protein N6-(lipoyl)lysine[c]
   H+ + AMP + protein N6-(lipoyl)lysine -> apoprotein + lipoyl-AMP  (cytoplasm)
   Genes: KLMA_50095

10163. retinol:NAD+ oxidoreductase
   NAD + retinol -> H+ + NADH + retinal  (cytoplasm)
   Genes: KLMA_40102

10164. retinol:NAD+ oxidoreductase
   H+ + NADH + retinal -> NAD + retinol  (cytoplasm)
   Genes: KLMA_40102

10165. retinol:NAD+ oxidoreductase
   NAD + retinol -> H+ + NADH + retinal  (cytoplasm)
   Genes: KLMA_40220

10166. retinol:NAD+ oxidoreductase
   H+ + NADH + retinal -> NAD + retinol  (cytoplasm)
   Genes: KLMA_40220

10167. retinol:NAD+ oxidoreductase
   NAD + retinol -> H+ + NADH + retinal  (cytoplasm)
   Genes: KLMA_80306

10168. retinol:NAD+ oxidoreductase
   H+ + NADH + retinal -> NAD + retinol  (cytoplasm)
   Genes: KLMA_80306

10169. retinol:NAD+ oxidoreductase
   NAD + retinol -> H+ + NADH + retinal  (cytoplasm)
   Genes: KLMA_20158

10170. retinol:NAD+ oxidoreductase
   H+ + NADH + retinal -> NAD + retinol  (cytoplasm)
   Genes: KLMA_20158

10171. retinol:NAD+ oxidoreductase
   NAD + retinol -> H+ + NADH + retinal  (cytoplasm)
   Genes: KLMA_20005

10172. retinol:NAD+ oxidoreductase
   H+ + NADH + retinal -> NAD + retinol  (cytoplasm)
   Genes: KLMA_20005

10173. retinol:NAD+ oxidoreductase
   NAD + retinol -> H+ + NADH + retinal  (cytoplasm)
   Genes: KLMA_50315

10174. retinol:NAD+ oxidoreductase
   H+ + NADH + retinal -> NAD + retinol  (cytoplasm)
   Genes: KLMA_50315

10175. retinol:NAD+ oxidoreductase
   NAD + retinol -> H+ + NADH + retinal  (cytoplasm)
   Genes: KLMA_40624

10176. retinol:NAD+ oxidoreductase
   H+ + NADH + retinal -> NAD + retinol  (cytoplasm)
   Genes: KLMA_40624

10177. H+[m]+menaquinone[m]+NADH[m]<=>menaquinol[m]+NAD[m]
   H+ + NADH + menaquinone -> NAD + menaquinol  (mitochondrion)
   Genes: KLMA_10429

10178. H+[m]+menaquinone[m]+NADH[m]<=>menaquinol[m]+NAD[m]
   NAD + menaquinol -> H+ + NADH + menaquinone  (mitochondrion)
   Genes: KLMA_10429

10179. H+[m]+menaquinone[m]+NADH[m]<=>menaquinol[m]+NAD[m]
   H+ + NADH + menaquinone -> NAD + menaquinol  (mitochondrion)
   Genes: KLMA_10695

10180. H+[m]+menaquinone[m]+NADH[m]<=>menaquinol[m]+NAD[m]
   NAD + menaquinol -> H+ + NADH + menaquinone  (mitochondrion)
   Genes: KLMA_10695

10181. H+[m]+menaquinone[m]+NADH[m]<=>menaquinol[m]+NAD[m]
   H+ + NADH + menaquinone -> NAD + menaquinol  (mitochondrion)
   Genes: KLMA_10279

10182. H+[m]+menaquinone[m]+NADH[m]<=>menaquinol[m]+NAD[m]
   NAD + menaquinol -> H+ + NADH + menaquinone  (mitochondrion)
   Genes: KLMA_10279

10183. H+[m]+NADH[m]+phylloquinone[m]<=>NAD[m]+phylloquinol[m]
   H+ + NADH + phylloquinone -> NAD + phylloquinol  (mitochondrion)
   Genes: KLMA_10429

10184. H+[m]+NADH[m]+phylloquinone[m]<=>NAD[m]+phylloquinol[m]
   NAD + phylloquinol -> H+ + NADH + phylloquinone  (mitochondrion)
   Genes: KLMA_10429

10185. H+[m]+NADH[m]+phylloquinone[m]<=>NAD[m]+phylloquinol[m]
   H+ + NADH + phylloquinone -> NAD + phylloquinol  (mitochondrion)
   Genes: KLMA_10695

10186. H+[m]+NADH[m]+phylloquinone[m]<=>NAD[m]+phylloquinol[m]
   NAD + phylloquinol -> H+ + NADH + phylloquinone  (mitochondrion)
   Genes: KLMA_10695

10187. H+[m]+NADH[m]+phylloquinone[m]<=>NAD[m]+phylloquinol[m]
   H+ + NADH + phylloquinone -> NAD + phylloquinol  (mitochondrion)
   Genes: KLMA_10279

10188. H+[m]+NADH[m]+phylloquinone[m]<=>NAD[m]+phylloquinol[m]
   NAD + phylloquinol -> H+ + NADH + phylloquinone  (mitochondrion)
   Genes: KLMA_10279

10189. delta2-isopentenyl-diphosphate:tRNA isopentenyltransferase
   diphosphate + tRNA containing 6-isopentenyladenosine -> prenyl diphosphate + tRNA  (mitochondrion)
   Genes: KLMA_40426

10190. delta2-isopentenyl-diphosphate:tRNA isopentenyltransferase
   prenyl diphosphate + tRNA -> diphosphate + tRNA containing 6-isopentenyladenosine  (mitochondrion)
   Genes: KLMA_40426

10191. cis-2-methyl-5-isopropylhexa-2,5-dienoyl-CoA[c]+H2O[c]<=>3-hydroxy-2,6-dimethyl-5-methylene-heptanoyl-CoA[c]
   H2O + cis-2-methyl-5-isopropylhexa-2,5-dienoyl-CoA -> 3-hydroxy-2,6-dimethyl-5-methylene-heptanoyl-CoA  (cytoplasm)
   Genes: KLMA_70426

10192. cis-2-methyl-5-isopropylhexa-2,5-dienoyl-CoA[c]+H2O[c]<=>3-hydroxy-2,6-dimethyl-5-methylene-heptanoyl-CoA[c]
   3-hydroxy-2,6-dimethyl-5-methylene-heptanoyl-CoA -> H2O + cis-2-methyl-5-isopropylhexa-2,5-dienoyl-CoA  (cytoplasm)
   Genes: KLMA_70426

10193. H2O[c]+trans-2-methyl-5-isopropylhexa-2,5-dienoyl-CoA[c]<=>3-hydroxy-2,6-dimethyl-5-methylene-heptanoyl-CoA[c]
   3-hydroxy-2,6-dimethyl-5-methylene-heptanoyl-CoA -> H2O + trans-2-methyl-5-isopropylhexa-2,5-dienoyl-CoA  (cytoplasm)
   Genes: KLMA_70426

10194. H2O[c]+trans-2-methyl-5-isopropylhexa-2,5-dienoyl-CoA[c]<=>3-hydroxy-2,6-dimethyl-5-methylene-heptanoyl-CoA[c]
   H2O + trans-2-methyl-5-isopropylhexa-2,5-dienoyl-CoA -> 3-hydroxy-2,6-dimethyl-5-methylene-heptanoyl-CoA  (cytoplasm)
   Genes: KLMA_70426

10195. 3-hydroxy-5-methylhex-4-enoyl-CoA hydro-lyase
   H2O + (2E)-5-methylhexa-2,4-dienoyl-CoA -> 3-hydroxy-5-methylhex-4-enoyl-CoA  (cytoplasm)
   Genes: KLMA_70426

10196. 3-hydroxy-5-methylhex-4-enoyl-CoA hydro-lyase
   3-hydroxy-5-methylhex-4-enoyl-CoA -> H2O + (2E)-5-methylhexa-2,4-dienoyl-CoA  (cytoplasm)
   Genes: KLMA_70426

10197. 3-hydroxy-5-methylhex-4-enoyl-CoA:NAD+ oxidoreductase
   NAD + 3-hydroxy-5-methylhex-4-enoyl-CoA -> H+ + NADH + 5-methyl-3-oxo-4-hexenoyl-CoA  (cytoplasm)
   Genes: KLMA_70426

10198. 3-hydroxy-5-methylhex-4-enoyl-CoA:NAD+ oxidoreductase
   H+ + NADH + 5-methyl-3-oxo-4-hexenoyl-CoA -> NAD + 3-hydroxy-5-methylhex-4-enoyl-CoA  (cytoplasm)
   Genes: KLMA_70426

10199. 3-hydroxy-5-methylhex-4-enoyl-CoA:NAD+ oxidoreductase
   NAD + 3-hydroxy-5-methylhex-4-enoyl-CoA -> H+ + NADH + 5-methyl-3-oxo-4-hexenoyl-CoA  (cytoplasm)
   Genes: KLMA_30357

10200. 3-hydroxy-5-methylhex-4-enoyl-CoA:NAD+ oxidoreductase
   H+ + NADH + 5-methyl-3-oxo-4-hexenoyl-CoA -> NAD + 3-hydroxy-5-methylhex-4-enoyl-CoA  (cytoplasm)
   Genes: KLMA_30357

10201. Acylamide aminohydrolase
   H+ + H2O + benzamide -> ammonium + benzoate  (cytoplasm)
   Genes: KLMA_50328

10202. Acylamide aminohydrolase
   ammonium + benzoate -> H+ + H2O + benzamide  (cytoplasm)
   Genes: KLMA_50328

10203. Acylamide aminohydrolase
   H+ + H2O + benzamide -> ammonium + benzoate  (cytoplasm)
   Genes: KLMA_20827

10204. Acylamide aminohydrolase
   ammonium + benzoate -> H+ + H2O + benzamide  (cytoplasm)
   Genes: KLMA_20827

10205. Acylamide aminohydrolase
   H+ + H2O + benzamide -> ammonium + benzoate  (cytoplasm)
   Genes: KLMA_20834

10206. Acylamide aminohydrolase
   ammonium + benzoate -> H+ + H2O + benzamide  (cytoplasm)
   Genes: KLMA_20834

10207. Acylamide aminohydrolase
   H+ + H2O + benzamide -> ammonium + benzoate  (cytoplasm)
   Genes: KLMA_80318

10208. Acylamide aminohydrolase
   ammonium + benzoate -> H+ + H2O + benzamide  (cytoplasm)
   Genes: KLMA_80318

10209. 4-fluoromuconolactone lactonohydrolase
   H2O + 4-fluoromuconolactone -> 2-maleylacetate + hydrofluoric acid  (cytoplasm)
   Genes: KLMA_20377

10210. 4-fluoromuconolactone lactonohydrolase
   2-maleylacetate + hydrofluoric acid -> H2O + 4-fluoromuconolactone  (cytoplasm)
   Genes: KLMA_20377

10211. 5-fluoromuconolactone lactonohydrolase
   2-maleylacetate + hydrofluoric acid -> H2O + 5-fluoromuconolactone  (cytoplasm)
   Genes: KLMA_20377

10212. 5-fluoromuconolactone lactonohydrolase
   H2O + 5-fluoromuconolactone -> 2-maleylacetate + hydrofluoric acid  (cytoplasm)
   Genes: KLMA_20377

10213. 4-Carboxymethylenebut-2-en-4-olide lactonohydrolase
   2-maleylacetate -> H2O + cis-4-carboxymethylenebut-2-en-4-olide  (cytoplasm)
   Genes: KLMA_20377

10214. 4-Carboxymethylenebut-2-en-4-olide lactonohydrolase
   H2O + cis-4-carboxymethylenebut-2-en-4-olide -> 2-maleylacetate  (cytoplasm)
   Genes: KLMA_20377

10215. 4-carboxymethylenebut-2-en-4-olide lactonohydrolase
   2-maleylacetate -> H2O + trans-4-carboxymethylenebut-2-en-4-olide  (cytoplasm)
   Genes: KLMA_20377

10216. 4-carboxymethylenebut-2-en-4-olide lactonohydrolase
   H2O + trans-4-carboxymethylenebut-2-en-4-olide -> 2-maleylacetate  (cytoplasm)
   Genes: KLMA_20377

10217. (3S)-3-Hydroxyacyl-CoA:NAD+ oxidoreductase
   NAD + (hydroxymethylphenyl)succinyl-CoA -> H+ + NADH + benzoylsuccinyl-CoA  (cytoplasm)
   Genes: KLMA_70426

10218. (3S)-3-Hydroxyacyl-CoA:NAD+ oxidoreductase
   H+ + NADH + benzoylsuccinyl-CoA -> NAD + (hydroxymethylphenyl)succinyl-CoA  (cytoplasm)
   Genes: KLMA_70426